A KEGG organism pathway
Organism: Alpha proteobacterium HIMB5 (Prokaryotes > Bacteria > Alphaproteobacteria > unclassified Pelagibacteraceae)
The steps and any description are KEGG's general ones. This genome's genes are matched to them by orthology.
Only part of this genome's gene assignments is listed here.

Reaction sequence 1
1. Pantothenate => D-4'-Phosphopantothenate. ATP + Pantothenate <=> ADP + D-4'-Phosphopantothenate (R03018, EC 2.7.1.33). Catalysed by type III pantothenate kinase: HIMB5_00005560.
2. D-4'-Phosphopantothenate => (R)-4'-Phosphopantothenoyl-L-cysteine. CTP + D-4'-Phosphopantothenate + L-Cysteine <=> CMP + Diphosphate + (R)-4'-Phosphopantothenoyl-L-cysteine (R04231, EC 6.3.2.5). Catalysed by phosphopantothenoylcysteine decarboxylase / phosphopantothenate---cysteine ligase: HIMB5_00013120.
3. (R)-4'-Phosphopantothenoyl-L-cysteine => Pantetheine 4'-phosphate. (R)-4'-Phosphopantothenoyl-L-cysteine <=> Pantetheine 4'-phosphate + CO2 (R03269, EC 4.1.1.36). Catalysed by phosphopantothenoylcysteine decarboxylase / phosphopantothenate---cysteine ligase: HIMB5_00013120.
4. Pantetheine 4'-phosphate => Dephospho-CoA. ATP + Pantetheine 4'-phosphate <=> Diphosphate + Dephospho-CoA (R03035, EC 2.7.7.3). Catalysed by pantetheine-phosphate adenylyltransferase: HIMB5_00006430.
5. Dephospho-CoA => CoA. ATP + Dephospho-CoA <=> ADP + CoA (R00130, EC 2.7.1.24). Catalysed by dephospho-CoA kinase: HIMB5_00013760.

Reaction sequence 2
1. IMP => N6-(1,2-Dicarboxyethyl)-AMP. GTP + IMP + L-Aspartate <=> GDP + Orthophosphate + N6-(1,2-Dicarboxyethyl)-AMP (R01135, EC 6.3.4.4). Catalysed by adenylosuccinate synthase: HIMB5_00010520.
2. N6-(1,2-Dicarboxyethyl)-AMP => AMP. N6-(1,2-Dicarboxyethyl)-AMP <=> Fumarate + AMP (R01083, EC 4.3.2.2). Catalysed by adenylosuccinate lyase: HIMB5_00007960.
3. AMP => ADP. ATP + AMP <=> 2 ADP (R00127, EC 2.7.4.3). Catalysed by adenylate kinase: HIMB5_00007510.
4. ADP => ATP. ATP + NDP <=> ADP + Nucleoside triphosphate (R00331, EC 2.7.4.6). Catalysed by nucleoside-diphosphate kinase: HIMB5_00003000.

Reaction sequence 3
1. Tetrahydrofolate => 5,10-Methylenetetrahydrofolate. 5,10-Methylenetetrahydrofolate + Glycine + H2O <=> Tetrahydrofolate + L-Serine (R00945, EC 2.1.2.1). Catalysed by glycine hydroxymethyltransferase: HIMB5_00007060.
2. 5,10-Methylenetetrahydrofolate <=> 5,10-Methenyltetrahydrofolate. 5,10-Methylenetetrahydrofolate + NADP+ <=> 5,10-Methenyltetrahydrofolate + NADPH (R01220, EC 1.5.1.5). Catalysed by methylenetetrahydrofolate dehydrogenase (NADP+) / methenyltetrahydrofolate cyclohydrolase: HIMB5_00014120.
3. 5,10-Methenyltetrahydrofolate <=> 10-Formyltetrahydrofolate. 5,10-Methenyltetrahydrofolate + H2O <=> 10-Formyltetrahydrofolate + H+ (R01655, EC 3.5.4.9). Catalysed by methylenetetrahydrofolate dehydrogenase (NADP+) / methenyltetrahydrofolate cyclohydrolase: HIMB5_00014120.
4. 10-Formyltetrahydrofolate => Tetrahydrofolate. Tetrahydrofolate + Formate + ATP <=> ADP + Orthophosphate + 10-Formyltetrahydrofolate (R00943, EC 6.3.4.3). Catalysed by formate--tetrahydrofolate ligase: HIMB5_00009260.

Reaction sequence 4
1. L-Glutamate => gamma-L-Glutamyl-L-cysteine. ATP + L-Glutamate + L-Cysteine <=> ADP + Orthophosphate + gamma-L-Glutamyl-L-cysteine (R00894, EC 6.3.2.2). Catalysed by glutamate---cysteine ligase: HIMB5_00002810.
2. gamma-L-Glutamyl-L-cysteine => Glutathione. ATP + gamma-L-Glutamyl-L-cysteine + Glycine <=> ADP + Orthophosphate + Glutathione (R00497, EC 6.3.2.3). Catalysed by glutathione synthase: HIMB5_00002800.

Reaction sequence 5 (genes listed for only part of it)
1. L-Glutamate => L-Glutamyl-tRNA(Glu). tRNA(Glu) + L-Glutamate + ATP <=> L-Glutamyl-tRNA(Glu) + Diphosphate + AMP (R05578, EC 6.1.1.17). Catalysed by glutamyl-tRNA synthetase: HIMB5_00005770.
2. L-Glutamyl-tRNA(Glu) => (S)-4-Amino-5-oxopentanoate. Reaction R04109.
3. (S)-4-Amino-5-oxopentanoate => 5-Aminolevulinate. 5-Aminolevulinate <=> (S)-4-Amino-5-oxopentanoate (R02272, EC 5.4.3.8). Catalysed by glutamate-1-semialdehyde 2,1-aminomutase: HIMB5_00011270.
4. 5-Aminolevulinate => Porphobilinogen. 2 5-Aminolevulinate <=> Porphobilinogen + 2 H2O (R00036, EC 4.2.1.24). Catalysed by porphobilinogen synthase: HIMB5_00007090.
5. Porphobilinogen => Hydroxymethylbilane. 4 Porphobilinogen + H2O <=> Hydroxymethylbilane + 4 Ammonia (R00084, EC 2.5.1.61). Catalysed by hydroxymethylbilane synthase: HIMB5_00014080.
6. Hydroxymethylbilane => Uroporphyrinogen III. Hydroxymethylbilane <=> Uroporphyrinogen III + H2O (R03165, EC 4.2.1.75). Catalysed by uroporphyrinogen-III synthase: HIMB5_00014090.
7. Uroporphyrinogen III => Coproporphyrinogen III. Uroporphyrinogen III <=> Coproporphyrinogen III + 4 CO2 (R03197, EC 4.1.1.37). Catalysed by uroporphyrinogen decarboxylase: HIMB5_00013720.
8. Coproporphyrinogen III => Protoporphyrinogen IX. Coproporphyrinogen III + Oxygen <=> Protoporphyrinogen IX + 2 CO2 + 2 H2O (R03220, EC 1.3.3.3). Catalysed by coproporphyrinogen III oxidase: HIMB5_00001500.
9. Protoporphyrinogen IX => Protoporphyrin. Protoporphyrinogen IX + 3 Acceptor <=> Protoporphyrin + 3 Reduced acceptor (R12605, EC 1.3.99.-). Catalysed by protoporphyrinogen IX oxidase: HIMB5_00013700.
10. Protoporphyrin => Heme. Protoporphyrin + Fe2+ <=> Heme + 2 H+ (R00310, EC 4.98.1.1). Catalysed by protoporphyrin/coproporphyrin ferrochelatase: HIMB5_00013710.

Reaction sequence 6 (genes listed for only part of it)
1. Malonyl-[acyl-carrier protein] => Malonyl-[acp] methyl ester. Reaction R09543.
2. Malonyl-[acp] methyl ester => 3-Ketoglutaryl-[acp] methyl ester. Malonyl-[acp] methyl ester + Malonyl-[acyl-carrier protein] <=> 3-Ketoglutaryl-[acp] methyl ester + CO2 + Acyl-carrier protein (R10115, EC 2.3.1.41). Catalysed by 3-oxoacyl-[acyl-carrier-protein] synthase I: HIMB5_00013210.
3. 3-Ketoglutaryl-[acp] methyl ester => 3-Hydroxyglutaryl-[acp] methyl ester. 3-Ketoglutaryl-[acp] methyl ester + NADPH + H+ <=> 3-Hydroxyglutaryl-[acp] methyl ester + NADP+ (R10116, EC 1.1.1.100). Catalysed by 3-oxoacyl-[acyl-carrier protein] reductase: HIMB5_00002900.
4. 3-Hydroxyglutaryl-[acp] methyl ester => Enoylglutaryl-[acp] methyl ester. 3-Hydroxyglutaryl-[acp] methyl ester <=> Enoylglutaryl-[acp] methyl ester + H2O (R10117, EC 4.2.1.59). Catalysed by 3-hydroxyacyl-[acyl-carrier-protein] dehydratase: HIMB5_00005720.
5. Enoylglutaryl-[acp] methyl ester => Glutaryl-[acp] methyl ester. Enoylglutaryl-[acp] methyl ester + NADPH + H+ <=> Glutaryl-[acp] methyl ester + NADP+ (R10118, EC 1.3.1.10). Catalysed by enoyl-[acyl-carrier protein] reductase I: HIMB5_00013220.
6. Glutaryl-[acp] methyl ester => 3-Ketopimeloyl-[acp] methyl ester. Glutaryl-[acp] methyl ester + Malonyl-[acyl-carrier protein] <=> 3-Ketopimeloyl-[acp] methyl ester + CO2 + Acyl-carrier protein (R10119, EC 2.3.1.41). Catalysed by 3-oxoacyl-[acyl-carrier-protein] synthase I: HIMB5_00013210.
7. 3-Ketopimeloyl-[acp] methyl ester => 3-Hydroxypimeloyl-[acp] methyl ester. 3-Ketopimeloyl-[acp] methyl ester + NADPH + H+ <=> 3-Hydroxypimeloyl-[acp] methyl ester + NADP+ (R10120, EC 1.1.1.100). Catalysed by 3-oxoacyl-[acyl-carrier protein] reductase: HIMB5_00002900.
8. 3-Hydroxypimeloyl-[acp] methyl ester => Enoylpimeloyl-[acp] methyl ester. 3-Hydroxypimeloyl-[acp] methyl ester <=> Enoylpimeloyl-[acp] methyl ester + H2O (R10121, EC 4.2.1.59). Catalysed by 3-hydroxyacyl-[acyl-carrier-protein] dehydratase: HIMB5_00005720.
9. Enoylpimeloyl-[acp] methyl ester => Pimeloyl-[acyl-carrier protein] methyl ester. Enoylpimeloyl-[acp] methyl ester + NADPH + H+ <=> Pimeloyl-[acyl-carrier protein] methyl ester + NADP+ (R10122, EC 1.3.1.10). Catalysed by enoyl-[acyl-carrier protein] reductase I: HIMB5_00013220.
10. Pimeloyl-[acyl-carrier protein] methyl ester => Pimeloyl-[acyl-carrier protein]. Reaction R09725.

Reaction sequence 7
1. L-Glutamine => Carbamoyl phosphate. 2 ATP + L-Glutamine + HCO3- + H2O <=> 2 ADP + Orthophosphate + L-Glutamate + Carbamoyl phosphate (R00575, EC 6.3.5.5). Catalysed by carbamoyl-phosphate synthase large subunit: HIMB5_00001770; carbamoyl-phosphate synthase small subunit: HIMB5_00001780.
2. Carbamoyl phosphate => N-Carbamoyl-L-aspartate. Carbamoyl phosphate + L-Aspartate <=> Orthophosphate + N-Carbamoyl-L-aspartate (R01397, EC 2.1.3.2). Catalysed by aspartate carbamoyltransferase catalytic subunit: HIMB5_00007360.
3. N-Carbamoyl-L-aspartate => (S)-Dihydroorotate. (S)-Dihydroorotate + H2O <=> N-Carbamoyl-L-aspartate (R01993, EC 3.5.2.3). Catalysed by dihydroorotase: HIMB5_00002150, HIMB5_00007370.
4. (S)-Dihydroorotate => Orotate. (S)-Dihydroorotate + Quinone <=> Orotate + Hydroquinone (R01868, EC 1.3.5.2). Catalysed by dihydroorotate dehydrogenase: HIMB5_00000480.
5. Orotate + 5-Phospho-alpha-D-ribose 1-diphosphate => Orotidine 5'-phosphate. Orotidine 5'-phosphate + Diphosphate <=> Orotate + 5-Phospho-alpha-D-ribose 1-diphosphate (R01870, EC 2.4.2.10). Catalysed by orotate phosphoribosyltransferase: HIMB5_00007150.
6. Orotidine 5'-phosphate => UMP. Orotidine 5'-phosphate <=> UMP + CO2 (R00965, EC 4.1.1.23). Catalysed by orotidine-5'-phosphate decarboxylase: HIMB5_00011700.

Reaction sequence 8 (genes listed for only part of it)
1. Chorismate <=> 4-Hydroxybenzoate. Reaction R01302.
2. 4-Hydroxybenzoate + all-trans-Polyprenyl diphosphate => 4-Hydroxy-3-polyprenylbenzoate. all-trans-Polyprenyl diphosphate + 4-Hydroxybenzoate <=> 4-Hydroxy-3-polyprenylbenzoate + Diphosphate (R05000, EC 2.5.1.39). Catalysed by 4-hydroxybenzoate polyprenyltransferase: HIMB5_00001080.
3. 4-Hydroxy-3-polyprenylbenzoate => 2-Polyprenylphenol. Reaction R04985.
4. 2-Polyprenylphenol => 2-Polyprenyl-6-hydroxyphenol. Reaction R08768.
5. 2-Polyprenyl-6-hydroxyphenol => 2-Polyprenyl-6-methoxyphenol. 2-Polyprenyl-6-hydroxyphenol + S-Adenosyl-L-methionine <=> 2-Polyprenyl-6-methoxyphenol + S-Adenosyl-L-homocysteine (R08769, EC 2.1.1.222). Catalysed by 2-polyprenyl-6-hydroxyphenyl methylase / 3-demethylubiquinone-9 3-methyltransferase: HIMB5_00011460.
6. 2-Polyprenyl-6-methoxyphenol => 2-Methoxy-6-all-trans-polyprenyl-1,4-benzoquinol. 2-Polyprenyl-6-methoxyphenol + Oxygen <=> 2-Methoxy-6-all-trans-polyprenyl-1,4-benzoquinol + H2O (R12658, EC 1.14.13.-). Catalysed by 2-octaprenyl-6-methoxyphenol hydroxylase: HIMB5_00013930.
7. 2-Methoxy-6-all-trans-polyprenyl-1,4-benzoquinol => 5-Methoxy-2-methyl-3-(all-trans-polyprenyl)benzene-1,4-diol. S-Adenosyl-L-methionine + 2-Methoxy-6-all-trans-polyprenyl-1,4-benzoquinol <=> S-Adenosyl-L-homocysteine + 5-Methoxy-2-methyl-3-(all-trans-polyprenyl)benzene-1,4-diol (R09737, EC 2.1.1.201). Catalysed by demethylmenaquinone methyltransferase / 2-methoxy-6-polyprenyl-1,4-benzoquinol methylase: HIMB5_00013100.
8. 5-Methoxy-2-methyl-3-(all-trans-polyprenyl)benzene-1,4-diol => 3-Demethylubiquinol. 5-Methoxy-2-methyl-3-(all-trans-polyprenyl)benzene-1,4-diol + Reduced acceptor + Oxygen <=> 3-Demethylubiquinol + Acceptor + H2O (R12067, EC 1.14.99.60). Catalysed by 3-demethoxyubiquinol 3-hydroxylase: HIMB5_00012970.
9. 3-Demethylubiquinol => Ubiquinol. S-Adenosyl-L-methionine + 3-Demethylubiquinol <=> S-Adenosyl-L-homocysteine + Ubiquinol (R12657, EC 2.1.1.64). Catalysed by 2-polyprenyl-6-hydroxyphenyl methylase / 3-demethylubiquinone-9 3-methyltransferase: HIMB5_00011460.

Reaction sequence 9 (genes listed for only part of it)
1. UMP <=> UDP. Reaction R00158.
2. UDP <=> UTP. ATP + UDP <=> ADP + UTP (R00156, EC 2.7.4.6). Catalysed by nucleoside-diphosphate kinase: HIMB5_00003000.
3. UTP => CTP. ATP + UTP + Ammonia <=> ADP + Orthophosphate + CTP (R00571, EC 6.3.4.2). Catalysed by CTP synthase: HIMB5_00005860. Alternatively: ATP + UTP + L-Glutamine + H2O <=> ADP + Orthophosphate + CTP + L-Glutamate (R00573, EC 6.3.4.2). Catalysed by CTP synthase: HIMB5_00005860.
4. CTP <=> CDP. ATP + CDP <=> ADP + CTP (R00570, EC 2.7.4.6). Catalysed by nucleoside-diphosphate kinase: HIMB5_00003000.

Reaction sequence 10 (genes listed for only part of it)
1. L-Aspartate => Iminoaspartate. Reaction R00481 or R07410 or R07407.
2. Iminoaspartate => Quinolinate. Quinolinate + 2 H2O + Orthophosphate <=> Iminoaspartate + Glycerone phosphate (R04292, EC 2.5.1.72). Catalysed by quinolinate synthase: HIMB5_00010340.
3. Quinolinate => Nicotinate D-ribonucleotide. Nicotinate D-ribonucleotide + Diphosphate + CO2 <=> Quinolinate + 5-Phospho-alpha-D-ribose 1-diphosphate (R03348, EC 2.4.2.19). Catalysed by nicotinate-nucleotide pyrophosphorylase (carboxylating): HIMB5_00010350.
4. Nicotinate D-ribonucleotide => Deamino-NAD+. ATP + Nicotinate D-ribonucleotide <=> Diphosphate + Deamino-NAD+ (R03005, EC 2.7.7.18). Catalysed by nicotinate-nucleotide adenylyltransferase: HIMB5_00000320.
5. Deamino-NAD+ => NAD+. ATP + Deamino-NAD+ + Ammonia <=> AMP + Diphosphate + NAD+ (R00189, EC 6.3.1.5). Catalysed by NAD+ synthase: HIMB5_00008070.

Reaction sequence 11 (genes listed for only part of it)
1. D-Erythrose 4-phosphate <=> 4-Phospho-D-erythronate. Reaction R01825.
2. 4-Phospho-D-erythronate <=> 2-Oxo-3-hydroxy-4-phosphobutanoate. Reaction R04210.
3. 2-Oxo-3-hydroxy-4-phosphobutanoate <=> O-Phospho-4-hydroxy-L-threonine. Reaction R05085.
4. O-Phospho-4-hydroxy-L-threonine => 2-Amino-3-oxo-4-phosphonooxybutyrate. O-Phospho-4-hydroxy-L-threonine + NAD+ <=> 2-Amino-3-oxo-4-phosphonooxybutyrate + NADH + H+ (R05681, EC 1.1.1.262). Catalysed by 4-hydroxythreonine-4-phosphate dehydrogenase: HIMB5_00002940.
5. 2-Amino-3-oxo-4-phosphonooxybutyrate => 3-Amino-2-oxopropyl phosphate. 2-Amino-3-oxo-4-phosphonooxybutyrate <=> 3-Amino-2-oxopropyl phosphate + CO2 (R07406, EC 1.1.1.262). Catalysed by 4-hydroxythreonine-4-phosphate dehydrogenase: HIMB5_00002940.
6. 3-Amino-2-oxopropyl phosphate => Pyridoxine phosphate. 3-Amino-2-oxopropyl phosphate + 1-Deoxy-D-xylulose 5-phosphate <=> Pyridoxine phosphate + Orthophosphate + 2 H2O (R05838, EC 2.6.99.2). Catalysed by pyridoxine 5-phosphate synthase: HIMB5_00007140.
7. Pyridoxine phosphate => Pyridoxal phosphate. Pyridoxine phosphate + Oxygen <=> Hydrogen peroxide + Pyridoxal phosphate (R00278, EC 1.4.3.5). Catalysed by pyridoxamine 5'-phosphate oxidase: HIMB5_00004270, HIMB5_00010410.

Reaction sequence 12 (genes listed for only part of it)
1. L-Valine <=> 3-Methyl-2-oxobutanoic acid. L-Valine + 2-Oxoglutarate <=> 3-Methyl-2-oxobutanoic acid + L-Glutamate (R01214, EC 2.6.1.42). Catalysed by branched-chain amino acid aminotransferase: HIMB5_00001670.
2. 3-Methyl-2-oxobutanoic acid => 2-Dehydropantoate. 5,10-Methylenetetrahydrofolate + 3-Methyl-2-oxobutanoic acid + H2O <=> Tetrahydrofolate + 2-Dehydropantoate (R01226, EC 2.1.2.11). Catalysed by 3-methyl-2-oxobutanoate hydroxymethyltransferase: HIMB5_00002450.
3. 2-Dehydropantoate => (R)-Pantoate. Reaction R02472.
4. New starting compound: L-Aspartate => beta-Alanine. Reaction R00489.
5. (R)-Pantoate + beta-Alanine => Pantothenate. ATP + (R)-Pantoate + beta-Alanine <=> AMP + Diphosphate + Pantothenate (R02473, EC 6.3.2.1). Catalysed by pantoate--beta-alanine ligase: HIMB5_00007430.

Further reactions
- Hydrogenobyrinate a,c diamide => Cob(II)yrinate a,c diamide. Hydrogenobyrinate a,c diamide + Cobalt ion + ATP + H2O <=> Cob(II)yrinate a,c diamide + Orthophosphate + ADP + H+ (R05227, EC 6.6.1.2). Catalysed by cobaltochelatase CobS: HIMB5_00012570; cobaltochelatase CobT: HIMB5_00012580.
- Riboflavin => FMN. ATP + Riboflavin <=> ADP + FMN (R00549, EC 2.7.1.26). Catalysed by riboflavin kinase / FMN adenylyltransferase: HIMB5_00000950.
- FMN => FAD. ATP + FMN <=> Diphosphate + FAD (R00161, EC 2.7.7.2). Catalysed by riboflavin kinase / FMN adenylyltransferase: HIMB5_00000950.
- Demethylmenaquinol => Menaquinol. Demethylmenaquinol + S-Adenosyl-L-methionine <=> Menaquinol + S-Adenosyl-L-homocysteine (R09736, EC 2.1.1.163). Catalysed by demethylmenaquinone methyltransferase / 2-methoxy-6-polyprenyl-1,4-benzoquinol methylase: HIMB5_00013100.
- Coproporphyrin III => Fe-coproporphyrin III. Fe-coproporphyrin III + 2 H+ <=> Coproporphyrin III + Fe2+ (R11329, EC 4.99.1.9). Catalysed by protoporphyrin/coproporphyrin ferrochelatase: HIMB5_00013710.
- 7,8-Dihydroneopterin => 6-(Hydroxymethyl)-7,8-dihydropterin. 7,8-Dihydroneopterin <=> Glycolaldehyde + 6-(Hydroxymethyl)-7,8-dihydropterin (R03504, EC 4.1.2.25). Catalysed by 7,8-dihydroneopterin aldolase/epimerase/oxygenase: HIMB5_00001700.
- D-Glucose 1-phosphate => UDP-glucose. UTP + D-Glucose 1-phosphate <=> Diphosphate + UDP-glucose (R00289, EC 2.7.7.9). Catalysed by UTP--glucose-1-phosphate uridylyltransferase: HIMB5_00007420.
- UDP-glucose => UDP-glucuronate. UDP-glucose + H2O + 2 NAD+ <=> UDP-glucuronate + 2 NADH + 2 H+ (R00286, EC 1.1.1.22). Catalysed by UDPglucose 6-dehydrogenase: HIMB5_00007410.
- 3-Aminopropanal => beta-Alanine. 3-Aminopropanal + NAD+ + H2O <=> beta-Alanine + NADH + H+ (R00904, EC 1.2.1.3). Catalysed by aldehyde dehydrogenase (NAD+): HIMB5_00009680.
- Phylloquinone => Phylloquinol. Phylloquinone + NADH + H+ <=> Phylloquinol + NAD+ (R03816, EC 1.6.5.2). Catalysed by NAD(P)H dehydrogenase (quinone): HIMB5_00008940.
- Heme => Heme O. Heme + H2O + trans,trans-Farnesyl diphosphate <=> Heme O + Diphosphate (R07411, EC 2.5.1.141). Catalysed by heme o synthase: HIMB5_00001180.
- Heme O => Heme A. Heme O + H2O + 2 Acceptor <=> Heme A + 2 Reduced acceptor (R07412, EC 1.17.99.9). Catalysed by heme a synthase: HIMB5_00006890.
- Menaquinone => Menaquinol. Menaquinone + H+ + NADH <=> Menaquinol + NAD+ (R02964, EC 1.6.5.2). Catalysed by NAD(P)H dehydrogenase (quinone): HIMB5_00008940.
- NAD+ => NADP+. ATP + NAD+ <=> ADP + NADP+ (R00104, EC 2.7.1.23). Catalysed by NAD+ kinase: HIMB5_00007890.
- UDP-glucuronate <=> UDP-D-galacturonate (R01385, EC 5.1.3.6). Catalysed by UDP-glucuronate 4-epimerase: HIMB5_00011030.
- Enzyme N6-(dihydrolipoyl)lysine <=> Enzyme N6-(lipoyl)lysine. Enzyme N6-(dihydrolipoyl)lysine + NAD+ <=> Enzyme N6-(lipoyl)lysine + NADH + H+ (R07618, EC 1.8.1.4). Catalysed by dihydrolipoyl dehydrogenase: HIMB5_00000210.
- L-Methionine => S-Adenosyl-L-methionine. Orthophosphate + Diphosphate + S-Adenosyl-L-methionine <=> ATP + L-Methionine + H2O (R00177, EC 2.5.1.6). Catalysed by S-adenosylmethionine synthetase: HIMB5_00013310.

The pathway described above: Biosynthesis of cofactors - Alpha proteobacterium HIMB5
KEGG pathway apm01240
Class: Pathway map

Modules complete in this genome
- Adenine ribonucleotide biosynthesis, IMP => ADP,ATP (M00049)
- C1-unit interconversion, prokaryotes (M00140)
- Glutathione biosynthesis, glutamate => glutathione (M00118)
- Coenzyme A biosynthesis, pantothenate => CoA (M00120)
